Lactobacillus rapi DSM 19907 = JCM 15042 (Tjmoutinho/Lactobacillus): Galactose metabolism
Organism: Lentilactobacillus rapi DSM 19907 = JCM 15042
15 reactions and 26 genes.
The model file names no subsystems; reactions are grouped by the subsystem or pathway that their identifiers have in BiGG, VMH, KEGG or MetaCyc, so a group may be only a fragment of its pathway.

- UDP-glucose <-> UDP-galactose in the cytosol. UDPglucose 4-epimerase (EC 5.1.3.2), encoded by 1423795_._4_._peg_._3303 or 1423795_._4_._peg_._889 or 1423795_._4_._peg_._890 or 1423795_._4_._peg_._891.
- UTP + D-Galactose 1-phosphate <-> PPi + UDP-galactose in the cytosol. UTP:alpha-D-galactose-1-phosphate uridylyltransferase (EC 2.7.7.10), encoded by 1423795_._4_._peg_._56 or 1423795_._4_._peg_._887.
- 6-Phospho-D-galactose <-> D-Tagatose 6-phosphate in the cytosol. D-Galactose 6-phosphate ketol-isomerase (EC 5.3.1.26), encoded by 1423795_._4_._peg_._1253 or 1423795_._4_._peg_._1779.
- UTP + D-Tagatose 6-phosphate <-> UDP + H+ + D-Tagatose 1,6-biphosphate in the cytosol. UTP:D-Tagatose 6-phosphate 1-phosphotransferase (EC 2.7.1.11), encoded by 1423795_._4_._peg_._1444 or 1423795_._4_._peg_._705 or 1423795_._4_._peg_._706.
- CTP + D-Tagatose 6-phosphate <-> H+ + CDP + D-Tagatose 1,6-biphosphate in the cytosol. CTP:D-Tagatose 6-phosphate 1-phosphotransferase (EC 2.7.1.11), encoded by 1423795_._4_._peg_._1444 or 1423795_._4_._peg_._705 or 1423795_._4_._peg_._706.
- ATP + D-Tagatose 6-phosphate <-> ADP + H+ + D-Tagatose 1,6-biphosphate in the cytosol. ATP:D-tagatose-6-phosphate 1-phosphotransferase (EC 2.7.1.11, 2.7.1.144, 2.7.1.56), encoded by (1423795_._4_._peg_._1444 or 1423795_._4_._peg_._705 or 1423795_._4_._peg_._706) or (1423795_._4_._peg_._892 or 1423795_._4_._peg_._893 or 1423795_._4_._peg_._894 or 1423795_._4_._peg_._895).
- ITP + D-Tagatose 6-phosphate <-> H+ + IDP + D-Tagatose 1,6-biphosphate in the cytosol. ITP:D-Tagatose 6-phosphate 1-phosphotransferase (EC 2.7.1.11), encoded by 1423795_._4_._peg_._1444 or 1423795_._4_._peg_._705 or 1423795_._4_._peg_._706.
- D-Tagatose 1,6-biphosphate <-> Glycerone-phosphate + Glyceraldehyde3-phosphate in the cytosol. D-tagatose 1,6-bisphosphate D-glyceraldehyde-3-phosphate-lyase (glycerone-phosphate-forming) (EC 4.1.2.40), encoded by 1423795_._4_._peg_._1445 or 1423795_._4_._peg_._1446.
- 2-Dehydro-3-deoxy-D-galactonate 6-phosphate <-> Pyruvate + Glyceraldehyde3-phosphate in the cytosol. 2-dehydro-3-deoxy-D-galactonate-6-phosphate D-glyceraldehyde-3-phosphate-lyase (pyruvate-forming) (EC 4.1.2.21, 4.1.2.55), encoded by 1423795_._4_._peg_._469.
- H2O + Stachyose -> Galactose + Melitose in the cytosol. a-galactosidase (stachyose) (EC 3.2.1.22), encoded by 1423795_._4_._peg_._952 or 1423795_._4_._peg_._953 or 1423795_._4_._peg_._954.
- H2O + Melibiose <-> D-Glucose + Galactose in the cytosol. melibiose galactohydrolase (EC 3.2.1.22), encoded by 1423795_._4_._peg_._952 or 1423795_._4_._peg_._953 or 1423795_._4_._peg_._954.
- ATP + Galactose <-> ADP + H+ + D-Galactose 1-phosphate in the cytosol. ATP:D-galactose 1-phosphotransferase (EC 2.7.1.6), encoded by 1423795_._4_._peg_._892 or 1423795_._4_._peg_._893 or 1423795_._4_._peg_._894 or 1423795_._4_._peg_._895.
- H2O + Melitose -> Sucrose + Galactose in the cytosol. Raffinose galactohydrolase (EC 3.2.1.22), encoded by 1423795_._4_._peg_._952 or 1423795_._4_._peg_._953 or 1423795_._4_._peg_._954.
- H2O + Sucrose -> D-Glucose + D-Fructose in the cytosol. sucrose glucohydrolase (EC 3.2.1.10, 3.2.1.20, 3.2.1.48), encoded by 1423795_._4_._peg_._3059 or 1423795_._4_._peg_._3060 or 1423795_._4_._peg_._3626 or 1423795_._4_._peg_._3627 or 1423795_._4_._peg_._3628.
- H2O + Manninotriose -> Galactose + Melibiose in the cytosol. rxn03838 (EC 3.2.1.22), encoded by 1423795_._4_._peg_._952 or 1423795_._4_._peg_._953 or 1423795_._4_._peg_._954.

Genes: 1423795_._4_._peg_._1444, 1423795_._4_._peg_._705, 1423795_._4_._peg_._706, 1423795_._4_._peg_._892, 1423795_._4_._peg_._893, 1423795_._4_._peg_._894, 1423795_._4_._peg_._895, 1423795_._4_._peg_._3303, 1423795_._4_._peg_._889, 1423795_._4_._peg_._890, 1423795_._4_._peg_._891, 1423795_._4_._peg_._1445, 1423795_._4_._peg_._1446, 1423795_._4_._peg_._3059, 1423795_._4_._peg_._3060, 1423795_._4_._peg_._3626, 1423795_._4_._peg_._3627, 1423795_._4_._peg_._3628, 1423795_._4_._peg_._1253, 1423795_._4_._peg_._1779, 1423795_._4_._peg_._952, 1423795_._4_._peg_._953, 1423795_._4_._peg_._954, 1423795_._4_._peg_._56, 1423795_._4_._peg_._887, 1423795_._4_._peg_._469